One subsystem of SRR9220565.asm1 (Gibbons-Lab/2021_microbiome_course_data), a genome-scale metabolic model of an organism or community that the file does not name: 160 reactions and 180 genes.
The model file names no subsystems; reactions are grouped by the subsystem or pathway that their identifiers have in BiGG, VMH, KEGG or MetaCyc, so a group may be only a fragment of its pathway.

reaction | equation | compartment | EC | gene rule | PMID
P-aminobenzoyl-glutamate hydrolase | 4-aminobenzoyl-glutamate + H2O <-> 4-Aminobenzoate + L-Glutamate | cytosol | - | k141_215_13 and k141_215_14 | -
Dihydropteroate synthase | 4-Aminobenzoate + 6-hydroxymethyl-dihydropterin pyrophosphate -> Dihydropteroate + Diphosphate | cytosol | 2.5.1.15 | k141_62_40 | -
Dihydrofolate synthase | ATP + Dihydropteroate + L-Glutamate -> ADP + 7,8-Dihydrofolate + H+ + Phosphate | cytosol | 6.3.2.12, 6.3.2.17 | k141_46_46 | -
Dihydrofolate reductase | 7,8-Dihydrofolate + H+ + NADPH <-> NADP+ + 5,6,7,8-Tetrahydrofolate | cytosol | 1.5.1.3 | k141_219_47 or k141_38_9 or k141_39_3 or k141_43_88 or k141_62_40 | -
Gamma-glutamylcysteine synthetase | ATP + L-Cysteine + L-Glutamate -> ADP + Gamma-L-Glutamyl-L-cysteine + H+ + Phosphate | cytosol | 6.3.2.2 | k141_48_58 | -
Glutathione synthetase | ATP + Gamma-L-Glutamyl-L-cysteine + Glycine -> ADP + Reduced glutathione + H+ + Phosphate | cytosol | 6.3.2.3 | k141_153_96 | -
Formaldehyde glutathione ligase (spontaneous) | Formaldehyde + Reduced glutathione <-> Hydroxymethylglutathione | cytosol | 4.4.1.22 | none (spontaneous) | -
Formaldehyde dehydrogenase | Hydroxymethylglutathione + NAD+ <-> S-Formylglutathione + H+ + NADH | cytosol | 1.1.1.284 | k141_89_13 | -
S-Formylglutathione hydralase | S-Formylglutathione + H2O -> Formate + Reduced glutathione + H+ | cytosol | 3.1.2.12 | k141_118_120 or k141_89_14 | -
Glutathione oxidoreductase | Oxidized glutathione + H+ + NADPH <-> 2 Reduced glutathione + NADP+ | cytosol | 1.8.1.7 | k141_171_6 or k141_190_17 or k141_71_19 or (k141_61_13 and k141_71_19) | -
Glutamyl-tRNA synthetase | ATP + L-Glutamate + TRNA (Glu) -> AMP + L-Glutamyl-tRNA(Glu) + Diphosphate | cytosol | 6.1.1.17, 6.1.1.24 | k141_168_90 or k141_96_1 | -
Glutamyl-tRNA reductase | L-Glutamyl-tRNA(Glu) + H+ + NADPH -> L-Glutamate 1-semialdehyde + NADP+ + TRNA (Glu) | cytosol | 1.2.1.70 | k141_10_51 | -
Glutamate-1-semialdehyde aminotransferase | L-Glutamate 1-semialdehyde <-> 5-Amino-4-oxopentanoate | cytosol | 5.4.3.8 | k141_208_48 | -
Porphobilinogen synthase | 2 5-Amino-4-oxopentanoate -> 2 H2O + H+ + Porphobilinogen | cytosol | 4.2.1.24 | k141_89_3 | -
Hydroxymethylbilane synthase | H2O + 4 Porphobilinogen -> Hydroxymethylbilane + 4 Ammonium | cytosol | 2.5.1.61, 4.3.1.8 | k141_9_37 | -
Uroporphyrinogen-III synthase | Hydroxymethylbilane -> H2O + Uroporphyrinogen III | cytosol | 4.2.1.75 | k141_40_31 or k141_9_36 | -
Uroporphyrinogen methyltransferase | 2 S-Adenosyl-L-methionine + Uroporphyrinogen III -> 2 S-Adenosyl-L-homocysteine + Dihydrosirohydrochlorin + H+ | cytosol | 2.1.1.107 | k141_40_31 or k141_9_35 | -
Sirohydrochlorin dehydrogenase (NAD) | Dihydrosirohydrochlorin + NAD+ -> H+ + NADH + Sirohydrochlorin | cytosol | 1.3.1.76 | k141_40_31 | -
Sirohydrochlorin ferrochelatase | Fe2+ + Sirohydrochlorin -> 3 H+ + Siroheme | cytosol | 4.99.1.4 | k141_40_31 | -
Uroporphyrinogen decarboxylase (uroporphyrinogen III) | 4 H+ + Uroporphyrinogen III -> 4 CO2 + Coproporphyrinogen III | cytosol | 4.1.1.37 | k141_201_11 | -
Coproporphyrinogen oxidase (O2 required) | Coproporphyrinogen III + 2 H+ + O2 -> 2 CO2 + 2 H2O + Protoporphyrinogen IX | cytosol | 1.3.3.3 | k141_153_104 or k141_38_19 or (k141_153_104 and k141_171_104) | -
Protoporphyrinogen oxidase (aerobic) | 1.5 O2 + Protoporphyrinogen IX -> 3 H2O + Protoporphyrin | cytosol | 1.3.3.4 | k141_10_49 or k141_146_34 | -
Ferrochelatase | Fe2+ + Protoporphyrin -> 2 H+ + Protoheme | cytosol | 4.99.1.1 | k141_38_14 or k141_45_101 or k141_79_84 | -
Heme O synthase | Farnesyl diphosphate + H2O + Protoheme -> Heme O C49H56FeN4O5 + Diphosphate | cytosol | 2.5.1.- | k141_45_55 | -
Protoporphyrinogen oxidase (anaerobic) | 3 Fumarate + Protoporphyrinogen IX -> Protoporphyrin + 3 Succinate | cytosol | 1.3.3.4 | k141_146_34 | -
Oxygen Independent coproporphyrinogen-III oxidase | 2 S-Adenosyl-L-methionine + Coproporphyrinogen III -> 2 CO2 + 2 5'-Deoxyadenosine + 2 L-Methionine + Protoporphyrinogen IX | cytosol | 1.3.98.3, 1.3.99.22 | k141_153_104 or k141_171_104 | -
5'-deoxyadenosine nuclosidase | 5'-Deoxyadenosine + H2O -> 5'-deoxyribose + Adenine | cytosol | - | k141_208_43 | -
O-Phospho-4-hydroxy-L-threonine:2-oxoglutarate aminotransferase | L-Glutamate + 2-Oxo-3-hydroxy-4-phosphobutanoate <-> 2-Oxoglutarate + O-Phospho-4-hydroxy-L-threonine | cytosol | 2.6.1.52 | k141_54_69 | -
2-oxoglutarate decarboxylase | 2-Oxoglutarate + H+ + Thiamine diphosphate -> CO2 + Succinate semialdehyde-thiamin diphosphate anion | cytosol | 4.1.1.71 | k141_118_8 | -
2-succinyl-6-hydroxy-2,4-cyclohexadiene 1-carboxylate synthase | Isochorismate + Succinate semialdehyde-thiamin diphosphate anion -> 2-Succinyl-6-hydroxy-2,4-cyclohexadiene-1-carboxylate + Pyruvate + Thiamine diphosphate | cytosol | - | k141_118_8 | -
O-succinylbenzoate-CoA synthase | 2-Succinyl-6-hydroxy-2,4-cyclohexadiene-1-carboxylate -> H2O + O-Succinylbenzoate | cytosol | 4.2.1.113 | k141_118_11 | -
O-succinylbenzoate-CoA ligase | ATP + CoA + O-Succinylbenzoate -> AMP + Diphosphate + O-Succinylbenzoyl-CoA | cytosol | 6.2.1.26 | k141_118_12 or k141_43_99 | -
1,4-dihydroxy-2-napthoyl-CoA synthase | H+ + O-Succinylbenzoyl-CoA -> 1,4-dihydroxy-2-napthoyl-CoA + H2O | cytosol | - | k141_118_10 | -
1,4-dihydroxy-2-napthoyl-CoA thioesterase | 1,4-dihydroxy-2-napthoyl-CoA + H2O -> CoA + 1,4-Dihydroxy-2-naphthoate + H+ | cytosol | - | k141_104_15 or k141_73_35 | -
1,4-dihydroxy-2-naphthoate octaprenyltransferase | 1,4-Dihydroxy-2-naphthoate + All-trans-Octaprenyl diphosphate -> 2-Demethylmenaquinone 8 + CO2 + H+ + Diphosphate | cytosol | - | k141_203_33 | -
S-adenosylmethione:2-demethylmenaquinone methyltransferase | 2-Demethylmenaquinone 8 + S-Adenosyl-L-methionine -> S-Adenosyl-L-homocysteine + H+ + Menaquinone 8 | cytosol | - | k141_146_19 | -
L-aspartate oxidase | L-Aspartate + Menaquinone 8 -> H+ + Iminoaspartate + Menaquinol 8 | cytosol | - | k141_113_95 | -
Quinolinate synthase | Dihydroxyacetone phosphate + Iminoaspartate -> 2 H2O + Phosphate + Quinolinate | cytosol | 2.5.1.72 | k141_50_1 | -
Nicotinate-nucleotide diphosphorylase (carboxylating) | 2 H+ + 5-Phospho-alpha-D-ribose 1-diphosphate + Quinolinate -> CO2 + Nicotinate D-ribonucleotide + Diphosphate | cytosol | 2.4.2.19 | k141_43_31 | -
1,4-dihydroxy-2-naphthoate octaprenyltransferase | 1,4-Dihydroxy-2-naphthoate + H+ + All-trans-Octaprenyl diphosphate -> 2-Demethylmenaquinol 8 + CO2 + Diphosphate | cytosol | 2.5.1.74 | k141_171_38 or k141_46_42 | -
S-adenosylmethione:2-demthylmenaquinole methyltransferase (menaquinone 8) | 2-Demethylmenaquinol 8 + S-Adenosyl-L-methionine -> S-Adenosyl-L-homocysteine + H+ + Menaquinol 8 | cytosol | 2.1.1.163 | k141_146_19 | -
Naphthoate synthase | O-Succinylbenzoyl-CoA -> CoA + 1,4-Dihydroxy-2-naphthoate | cytosol | 4.1.3.36 | k141_118_10 or k141_15_5 | -
1-deoxy-D-xylulose 5-phosphate synthase | Glyceraldehyde 3-phosphate + H+ + Pyruvate -> CO2 + 1-deoxy-D-xylulose 5-phosphate | cytosol | 2.2.1.7 | k141_45_47 | -
1-deoxy-D-xylulose reductoisomerase | 1-deoxy-D-xylulose 5-phosphate + H+ + NADPH -> 2-C-methyl-D-erythritol 4-phosphate + NADP+ | cytosol | 1.1.1.267 | k141_208_30 | -
2-C-methyl-D-erythritol 4-phosphate cytidylyltransferase | 2-C-methyl-D-erythritol 4-phosphate + CTP + H+ -> 4-(cytidine 5'-diphospho)-2-C-methyl-D-erythritol + Diphosphate | cytosol | 2.7.7.60 | k141_48_114 or k141_48_115 | -
4-(cytidine 5'-diphospho)-2-C-methyl-D-erythritol kinase | 4-(cytidine 5'-diphospho)-2-C-methyl-D-erythritol + ATP -> 2-phospho-4-(cytidine 5'-diphospho)-2-C-methyl-D-erythritol + ADP + H+ | cytosol | 2.7.1.148 | k141_10_53 | -
2-C-methyl-D-erythritol 2,4-cyclodiphosphate synthase | 2-phospho-4-(cytidine 5'-diphospho)-2-C-methyl-D-erythritol -> 2-C-methyl-D-erythritol 2,4-cyclodiphosphate + CMP | cytosol | 4.6.1.12 | k141_48_114 | -
2C-methyl-D-erythritol 2,4 cyclodiphosphate dehydratase | 2-C-methyl-D-erythritol 2,4-cyclodiphosphate + NADH -> 1-hydroxy-2-methyl-2-(E)-butenyl 4-diphosphate + H2O + NAD+ | cytosol | - | k141_113_35 | -
1-hydroxy-2-methyl-2-(E)-butenyl 4-diphosphate reductase (dmpp) | 1-hydroxy-2-methyl-2-(E)-butenyl 4-diphosphate + H+ + NADH -> Dimethylallyl diphosphate + H2O + NAD+ | cytosol | 1.17.1.2 | k141_29_3 or k141_43_108 | -
Dimethylallyltranstransferase | Dimethylallyl diphosphate + Isopentenyl diphosphate -> Geranyl diphosphate + Diphosphate | cytosol | 2.5.1.1 | k141_45_48 or k141_62_30 | -
Geranyltranstransferase | Geranyl diphosphate + Isopentenyl diphosphate -> Farnesyl diphosphate + Diphosphate | cytosol | 2.5.1.10 | k141_208_29 or k141_45_48 or k141_62_30 | -
Octaprenyl pyrophosphate synthase | Farnesyl diphosphate + 5 Isopentenyl diphosphate -> All-trans-Octaprenyl diphosphate + 5 Diphosphate | cytosol | 2.5.1.90 | k141_62_30 | -
Hydroxybenzoate octaprenyltransferase | 4-Hydroxybenzoate + All-trans-Octaprenyl diphosphate -> 3-Octaprenyl-4-hydroxybenzoate + Diphosphate | cytosol | 2.5.1.39 | k141_203_33 | -
Octaprenyl-hydroxybenzoate decarboxylase | 3-Octaprenyl-4-hydroxybenzoate + H+ -> 2-Octaprenylphenol + CO2 | cytosol | 4.1.1.98 | k141_146_27 or k141_46_42 or (k141_146_27 and k141_46_42) | -
2-Octaprenylphenol hydroxylase | 2-Octaprenylphenol + 0.5 O2 -> 2-Octaprenyl-6-hydroxyphenol | cytosol | - | k141_146_21 | -
2-Octaprenylphenol hydroxylase (NADPH) | 2-Octaprenylphenol + H+ + NADPH + O2 -> 2-Octaprenyl-6-hydroxyphenol + H2O + NADP+ | cytosol | - | k141_153_43 | -
Undecaprenyl diphosphate synthase | Farnesyl diphosphate + 8 Isopentenyl diphosphate + H+ -> 8 Diphosphate + Undecaprenyl diphosphate | cytosol | 2.5.1.31 | k141_208_29 or (k141_208_29 and k141_62_30) | -
Isopentenyl-diphosphate D-isomerase | Isopentenyl diphosphate <-> Dimethylallyl diphosphate | cytosol | 5.3.3.2 | k141_153_26 or k141_190_12 | -
1-hydroxy-2-methyl-2-(E)-butenyl 4-diphosphate reductase (ipdp) | 1-hydroxy-2-methyl-2-(E)-butenyl 4-diphosphate + H+ + NADH -> H2O + Isopentenyl diphosphate + NAD+ | cytosol | 1.17.1.2 | k141_29_3 or k141_43_108 | -
Pyridoxine 5'-phosphate synthase | 1-deoxy-D-xylulose 5-phosphate + NAD+ + O-Phospho-4-hydroxy-L-threonine -> CO2 + 2 H2O + H+ + NADH + Pyridoxine 5'-phosphate + Phosphate | cytosol | - | k141_43_84 or (k141_113_85 and k141_43_84) | -
Pyridoxine 5'-phosphate oxidase | O2 + Pyridoxine 5'-phosphate -> Hydrogen peroxide + Pyridoxal 5'-phosphate | cytosol | 1.4.3.5 | k141_61_28 | -
D-alanine transaminase | D-Alanine + Pyridoxal 5'-phosphate -> Pyridoxamine 5'-phosphate + Pyruvate | cytosol | - | k141_113_72 or k141_54_33 or (k141_113_72 and k141_54_33) | -
Pyridoxamine 5'-phosphate oxidase | H2O + O2 + Pyridoxamine 5'-phosphate -> Hydrogen peroxide + Ammonium + Pyridoxal 5'-phosphate | cytosol | 1.4.3.5 | k141_61_28 | -
Alanine transaminase | L-Alanine + Pyridoxal 5'-phosphate -> Pyridoxamine 5'-phosphate + Pyruvate | cytosol | - | k141_113_72 or k141_54_33 or (k141_113_72 and k141_54_33) | -
Pyridoxal 5-phosphate phosphatase | H2O + Pyridoxal 5'-phosphate -> Phosphate + Pyridoxal | cytosol | 3.1.3.74 | k141_146_12 or k141_168_84 or k141_45_73 or k141_50_17 | -
Pyridoxal kinase | ATP + Pyridoxal -> ADP + H+ + Pyridoxal 5'-phosphate | cytosol | 2.7.1.35 | k141_38_1 or k141_61_30 | -
Pyridoxine 5-phosphate phosphatase | H2O + Pyridoxine 5'-phosphate -> Phosphate + Pyridoxine | cytosol | 3.1.3.74 | k141_50_17 | -
Pyridoxine kinase | ATP + Pyridoxine -> ADP + H+ + Pyridoxine 5'-phosphate | cytosol | 2.7.1.35 | k141_38_1 or k141_61_30 | -
Thiazole phosphate synthesis | ATP + L-Cysteine + 1-deoxy-D-xylulose 5-phosphate + L-Tyrosine -> 4-Hydroxy-benzyl alcohol + 4-Methyl-5-(2-phosphoethyl)-thiazole + L-Alanine + AMP + CO2 + H2O + H+ + Diphosphate | cytosol | - | k141_104_9 or k141_113_50 or k141_176_22 or k141_201_18 or k141_45_44 or (k141_104_9 and k141_176_22) or (k141_113_50 and k141_176_22) or (k141_201_16 and k141_45_50) or (k141_113_50 and k141_201_18 and k141_45_50) or (k141_113_50 and k141_201_16 and k141_201_18 and k141_201_19 and k141_45_50) or (k141_201_16 and k141_201_18 and k141_201_19 and k141_45_50 and k141_45_51) or (k141_113_50 and k141_201_16 and k141_201_17 and k141_201_18 and k141_201_19 and k141_45_50) | -
Thiamine-phosphate diphosphorylase | 2-Methyl-4-amino-5-hydroxymethylpyrimidine diphosphate + 4-Methyl-5-(2-phosphoethyl)-thiazole + H+ -> Diphosphate + Thiamin monophosphate | cytosol | 2.5.1.3 | k141_201_15 or k141_218_27 | -
Thiamine-phosphate kinase | ATP + Thiamin monophosphate -> ADP + Thiamine diphosphate | cytosol | 2.7.4.16 | k141_45_44 or k141_45_50 | -
Thiamin pyrophosphatase | H2O + Thiamine diphosphate -> H+ + Phosphate + Thiamin monophosphate | cytosol | 3.6.1.-, 3.6.1.15 | k141_10_105 or k141_153_103 | -
Biotin synthase (ala-L producing) | L-Cysteine + Dethiobiotin <-> L-Alanine + Biotin + 2 H+ | cytosol | - | k141_41_31 | -
Biotin synthase | Dethiobiotin + 2 Sulfur <-> Biotin + Hydrogen sulfide | cytosol | 2.8.1.6 | k141_41_31 | -
2-succinyl-5-enolpyruvyl-6-hydroxy-3-cyclohexene-1-carboxylate synthase | 2-Oxoglutarate + H+ + Isochorismate -> 2-succinyl-5-enolpyruvyl-6-hydroxy-3-cyclohexene-1-carboxylate + CO2 | cytosol | 2.2.1.9 | k141_118_8 | -
2-succinyl-6-hydroxy-2,4-cyclohexadiene 1-carboxylate synthase | 2-succinyl-5-enolpyruvyl-6-hydroxy-3-cyclohexene-1-carboxylate -> 2-Succinyl-6-hydroxy-2,4-cyclohexadiene-1-carboxylate + Pyruvate | cytosol | 4.2.99.20 | k141_118_8 or k141_118_9 | -
4-Hydroxy-L-threonine synthase | H2O + O-Phospho-4-hydroxy-L-threonine -> 4-Hydroxy-L-threonine + Phosphate | cytosol | 4.2.3.1 | k141_223_62 | -
4-Hydroxy-L-threonine kinase | 4-Hydroxy-L-threonine + ATP -> ADP + H+ + O-Phospho-4-hydroxy-L-threonine | cytosol | 2.7.1 | k141_223_61 | -
4-amino-4-deoxychorismate synthase | Chorismate + L-Glutamine -> 4-amino-4-deoxychorismate + L-Glutamate | cytosol | 2.6.1.85 | k141_102_151 or k141_40_23 or (k141_102_151 and k141_40_23) | -
4-aminobenzoate synthase | 4-amino-4-deoxychorismate -> 4-Aminobenzoate + H+ + Pyruvate | cytosol | 4.1.3.38 | k141_102_151 or k141_10_142 or k141_10_143 or k141_203_32 or k141_40_23 | -
Adenosyl cobinamide kinase | Adenosyl cobinamide + ATP -> Adenosyl cobinamide phosphate + ADP + H+ | cytosol | 2.7.1.156 | k141_10_133 or k141_21_6 | -
4-amino-2-methyl-5-phosphomethylpyrimidine synthetase | 5-amino-1-(5-phospho-D-ribosyl)imidazole + H2O + NAD+ -> 4-Amino-2-methyl-5-phosphomethylpyrimidine + 2 Formate + 3 H+ + NADH | cytosol | - | k141_201_14 | -
Phosphomethylpyrimidine kinase | 4-Amino-2-methyl-5-phosphomethylpyrimidine + ATP -> 2-Methyl-4-amino-5-hydroxymethylpyrimidine diphosphate + ADP | cytosol | 2.7.4.7 | k141_218_27 | -
2-Methyl-4-amino-5-hydroxymethylpyrimidine diphosphatase | 2-Methyl-4-amino-5-hydroxymethylpyrimidine diphosphate + H2O -> 4-Amino-2-methyl-5-phosphomethylpyrimidine + H+ + Phosphate | cytosol | - | k141_10_105 or k141_45_73 | -
Aspartate 1-decarboxylase | L-Aspartate + H+ -> Beta-Alanine + CO2 | cytosol | 4.1.1.11, 4.1.1.15 | k141_228_1 or k141_43_9 | -
Pantothenate synthase | Beta-Alanine + ATP + (R)-Pantoate -> AMP + H+ + (R)-Pantothenate + Diphosphate | cytosol | 6.3.2.1 | k141_43_7 | -
Pantothenate kinase | ATP + (R)-Pantothenate -> D-4'-Phosphopantothenate + ADP + H+ | cytosol | 2.7.1.33 | k141_31_2 | -
Phosphopantothenate-cysteine ligase | D-4'-Phosphopantothenate + CTP + L-Cysteine -> N-((R)-4-Phosphopantothenoyl)-L-cysteine + CMP + H+ + Diphosphate | cytosol | 6.3.2.5 | k141_190_45 | -
Phosphopantothenoylcysteine decarboxylase | N-((R)-4-Phosphopantothenoyl)-L-cysteine + H+ -> CO2 + Pantetheine 4'-phosphate | cytosol | 4.1.1.36 | k141_190_45 | -
Pantetheine-phosphate adenylyltransferase | ATP + H+ + Pantetheine 4'-phosphate -> Dephospho-CoA + Diphosphate | cytosol | 2.7.7.3 | k141_190_40 | -
Dephospho-CoA kinase | ATP + Dephospho-CoA -> ADP + CoA + H+ | cytosol | 2.7.1.24 | k141_43_36 | -
L-aspartate oxidase | L-Aspartate + Ubiquinone-8 -> H+ + Iminoaspartate + Ubiquinol-8 | cytosol | - | k141_113_95 | -
L-aspartate oxidase | L-Aspartate + Fumarate -> H+ + Iminoaspartate + Succinate | cytosol | 1.5.99 | k141_113_95 | -
L-aspartate oxidase | L-Aspartate + O2 -> Hydrogen peroxide + H+ + Iminoaspartate | cytosol | 1.4.3.16 | k141_113_95 | -
Biotin synthase | S-Adenosyl-L-methionine + Dethiobiotin + Sulfur -> Biotin + 5'-Deoxyadenosine + H+ + L-Methionine | cytosol | 2.8.1.6 | k141_41_31 | -
Chorismate pyruvate lyase | Chorismate -> 4-Hydroxybenzoate + Pyruvate | cytosol | 4.1.3.40 | k141_10_143 or k141_203_32 | -
Cob I yrinate a c diamide adenosyltransferase 1 | ATP + Cob-I-yrinate-a-c-diamide + H+ <-> Adenosyl-cobyrinate-a-c-diamide + Inorganic triphosphate | cytosol | - | k141_172_20 | -
Cob I yrinate a c diamide adenosyltransferase 2 | ATP + Cob-I-yrinate-a-c-diamide + H2O -> Adenosyl-cobyrinate-a-c-diamide + Phosphate + Diphosphate | cytosol | - | k141_38_34 | -
3,4-Dihydroxy-2-butanone-4-phosphate synthase | D-Ribulose 5-phosphate -> 3,4-dihydroxy-2-butanone 4-phosphate + Formate | cytosol | 4.1.99.12 | k141_172_10 or k141_91_25 | -
Riboflavin synthase | 4-(1-D-Ribitylamino)-5-aminouracil + 3,4-dihydroxy-2-butanone 4-phosphate -> 6,7-Dimethyl-8-(1-D-ribityl)lumazine + 2 H2O + Phosphate | cytosol | 2.5.1.78, 2.5.1.9 | k141_45_42 or k141_61_4 or (k141_45_42 and k141_61_4) | -
Riboflavin synthase | 2 6,7-Dimethyl-8-(1-D-ribityl)lumazine -> 4-(1-D-Ribitylamino)-5-aminouracil + Riboflavin C17H20N4O6 | cytosol | 2.5.1.9 | k141_45_42 or k141_61_4 or (k141_45_42 and k141_61_4) | -
Flavin reductase | H+ + NADPH + Riboflavin C17H20N4O6 -> NADP+ + Reduced riboflavin | cytosol | 1.5.1.30, 1.5.1.41 | k141_146_28 or (k141_181_15 and k141_181_16) | -
Flavin reductase (NAD) | H+ + NADH + Riboflavin C17H20N4O6 -> NAD+ + Reduced riboflavin | cytosol | 1.5.1.36, 1.5.1.41 | k141_146_28 | -
Riboflavin kinase | ATP + Riboflavin C17H20N4O6 -> ADP + FMN C17H19N4O9P + H+ | cytosol | 2.7.1.26 | k141_43_112 | -
FMN adenylyltransferase | ATP + FMN C17H19N4O9P + H+ -> FAD + Diphosphate | cytosol | 2.7.7.2 | k141_43_112 | -
FMN reductase | FMN C17H19N4O9P + H+ + NADH -> Reduced FMN + NAD+ | cytosol | 1.5.1.-, 1.5.1.36, 1.5.1.39, 1.5.1.41, 1.5.1.42 | k141_146_28 or k141_171_44 or k141_29_29 | -
FMN reductase | FMN C17H19N4O9P + H+ + NADPH -> Reduced FMN + NADP+ | cytosol | 1.5.1.-, 1.5.1.38, 1.5.1.39 | k141_146_28 or k141_29_29 or (k141_181_15 and k141_181_16) | -
2,3-dihydroxybenzoylserine hydrolase | 2,3-dihydroxybenzoylserine + H2O -> 2,3-Dihydroxybenzoate + L-Serine | cytosol | - | - | -
2,3-dihydro-2,3-dihydroxybenzoate dehydrogenase | 2,3-Dihydro-2,3-dihydroxybenzoate + NAD+ <-> 2,3-Dihydroxybenzoate + H+ + NADH | cytosol | 1.3.1.28 | k141_10_146 or k141_168_15 | -
2,3-dihydroxybenzoate adenylate synthase | 2,3-Dihydroxybenzoate + ATP + H+ -> (2,3-Dihydroxybenzoyl)adenylate + Diphosphate | cytosol | 2.7.7.58 | k141_168_13 | -
Enterochelin synthase | 3 (2,3-Dihydroxybenzoyl)adenylate + 3 L-seryl-AMP -> 6 AMP + Enterochelin + 10 H+ | cytosol | - | k141_168_1 | -
(L-seryl)adenylate synthase | ATP + H+ + L-Serine <-> Diphosphate + L-seryl-AMP | cytosol | - | k141_168_5 | -
Dihydromonapterin reductase | Dihydromonapterin + H+ + NADPH -> NADP+ + Tetrahydromonapterin | cytosol | - | k141_39_3 | -
DTBTST | 2 S-Adenosyl-L-methionine + Dethiobiotin + Sulfur -> Biotin + 2 5'-Deoxyadenosine + 2 L-Methionine | cytosol | - | k141_41_31 | -
1-Deoxy-D-xylulose kinase | ATP + 1-deoxy-D-xylulose -> ADP + 1-deoxy-D-xylulose 5-phosphate + H+ | cytosol | 2.7.1 | k141_189_31 | -
Erythrose 4-phosphate dehydrogenase | D-Erythrose 4-phosphate + H2O + NAD+ <-> 4-Phospho-D-erythronate + 2 H+ + NADH | cytosol | 1.2.1.72 | k141_104_108 or k141_153_65 | -
Erythronate 4-phosphate (4per) dehydrogenase | 4-Phospho-D-erythronate + NAD+ <-> H+ + NADH + 2-Oxo-3-hydroxy-4-phosphobutanoate | cytosol | 1.1.1.290 | k141_153_49 or k141_46_51 | -
FAD reductase | FAD + H+ + NADH -> FADH2 + NAD+ | cytosol | 1.5.1.36, 1.5.1.37, 1.5.1.45 | k141_146_28 | -
FAD reductase | FAD + H+ + NADPH -> FADH2 + NADP+ | cytosol | 1.5.1.30, 1.5.1.45 | k141_181_15 and k141_181_16 | -
GDP diphosphokinase | ATP + GDP -> AMP + H+ + Guanosine 3',5'-bis(diphosphate) | cytosol | 2.7.6.5 | k141_190_56 or k141_219_6 | -
Guanosine-3',5'-bis(diphosphate) 3'-diphosphatase | H2O + Guanosine 3',5'-bis(diphosphate) -> GDP + Diphosphate | cytosol | 3.1.7.2 | k141_190_56 or k141_219_3 | -
Glutathione hydralase (periplasmic) | Reduced glutathione + H2O -> Cys Gly + L-Glutamate | periplasm | 3.4.19.13 | k141_20_18 | -
GTP cyclohydrolase I | GTP + H2O -> 2-Amino-4-hydroxy-6-(erythro-1,2,3-trihydroxypropyl)dihydropteridine triphosphate + Formate + H+ | cytosol | 3.5.4.16 | k141_118_121 or k141_208_60 | -
Dihydroneopterin triphosphate pyrophosphatase | 2-Amino-4-hydroxy-6-(erythro-1,2,3-trihydroxypropyl)dihydropteridine triphosphate + H2O -> Dihydroneopterin monophosphate + H+ + Diphosphate | cytosol | 3.6.1.67 | k141_102_96 or k141_104_88 or k141_146_8 or k141_219_50 or k141_43_39 or k141_45_110 | -
Dihydroneopterin monophosphate dephosphorylase | Dihydroneopterin monophosphate + H2O -> Dihydroneopterin + Phosphate | cytosol | 3.6.1.- | k141_102_96 or k141_146_8 or k141_219_50 or k141_45_11 or k141_45_110 | -
Dihydroneopterin aldolase reversible | Dihydroneopterin <-> 6-hydroxymethyl dihydropterin + Glycolaldehyde | cytosol | 4.1.2.25 | k141_176_21 or k141_91_10 | -
6-hydroxymethyl-dihydropterin pyrophosphokinase | 6-hydroxymethyl dihydropterin + ATP -> 6-hydroxymethyl-dihydropterin pyrophosphate + AMP + H+ | cytosol | 2.7.6.3 | k141_208_60 or k141_62_40 | -
GTP cyclohydrolase II (25drapp) | GTP + 3 H2O -> 2,5-Diamino-6-(ribosylamino)-4-(3H)-pyrimidinone 5'-phosphate + Formate + 2 H+ + Diphosphate | cytosol | 3.5.4.25 | k141_172_10 or k141_91_25 | -
Diaminohydroxyphosphoribosylaminopryrimidine deaminase (25drapp) | 2,5-Diamino-6-(ribosylamino)-4-(3H)-pyrimidinone 5'-phosphate + H2O + H+ -> 5-Amino-6-(5'-phosphoribosylamino)uracil + Ammonium | cytosol | 3.5.4.26 | k141_45_41 | -
5-amino-6-(5-phosphoribosylamino)uracil reductase | 5-Amino-6-(5'-phosphoribosylamino)uracil + H+ + NADPH -> 5-Amino-6-(5'-phosphoribitylamino)uracil + NADP+ | cytosol | 1.1.1.193 | k141_45_41 | -
Pyrimidine phosphatase | 5-Amino-6-(5'-phosphoribitylamino)uracil + H2O -> 4-(1-D-Ribitylamino)-5-aminouracil + Phosphate | cytosol | 3.1.3.-, 3.1.3.104 | k141_176_40 or k141_203_6 or k141_45_42 or k141_9_44 | -
GTP diphosphokinase | ATP + GTP -> AMP + Guanosine 3'-diphosphate 5'-triphosphate + H+ | cytosol | 2.7.6.5 | k141_190_56 or k141_219_6 | -
Guanosine 3'-diphosphate 5'-triphosphate 3'-diphosphatase | Guanosine 3'-diphosphate 5'-triphosphate + H2O -> GTP + Diphosphate | cytosol | 3.1.7.2 | k141_190_56 or k141_219_3 | -
Guanosine-5'-triphosphate,3'-diphosphate diphosphatase | Guanosine 3'-diphosphate 5'-triphosphate + H2O -> H+ + Phosphate + Guanosine 3',5'-bis(diphosphate) | cytosol | 3.6.1.11, 3.6.1.40 | k141_113_21 or k141_9_14 | -
Hydroxyethylthiazole kinase | 4-Methyl-5-(2-hydroxyethyl)-thiazole + ATP -> 4-Methyl-5-(2-phosphoethyl)-thiazole + ADP + H+ | cytosol | 2.7.1.50 | k141_218_26 or k141_45_51 | -
Hydroxymethylpyrimidine kinase (ATP) | 4-Amino-5-hydroxymethyl-2-methylpyrimidine + ATP -> 4-Amino-2-methyl-5-phosphomethylpyrimidine + ADP + H+ | cytosol | 2.7.1.49 | k141_218_27 or k141_38_1 or k141_47_5 or k141_61_30 | -
Isochorismate synthase | Chorismate <-> Isochorismate | cytosol | 5.4.4.2 | k141_118_7 or k141_168_12 | -
Isochorismatase | H2O + Isochorismate -> 2,3-Dihydro-2,3-dihydroxybenzoate + Pyruvate | cytosol | 3.3.2.1 | k141_168_14 | -
Lipoate-ATP adenylate transferase | ATP + Lipoate + H+ -> Lipoyl-AMP + Diphosphate | cytosol | 2.7.7.63, 6.3.1.20 | k141_223_43 | -
Lipoyl-adenylate protein ligase | Lipoyl-AMP -> AMP + Lipoate (protein bound) | cytosol | - | k141_223_43 | -
L threonine kinase | ATP + L-Threonine -> ADP + H+ + L-Threonine O-3-phosphate | cytosol | 2.7.1.177 | k141_223_45 | -
L threonine phosphate decarboxylase | H+ + L-Threonine O-3-phosphate -> D-1-Aminopropan-2-ol O-phosphate + CO2 | cytosol | 4.1.1.81 | k141_218_100 | -
3-methyl-2-oxobutanoate hydroxymethyltransferase | 3-Methyl-2-oxobutanoate + H2O + 5,10-Methylenetetrahydrofolate -> 2-Dehydropantoate + 5,6,7,8-Tetrahydrofolate | cytosol | 2.1.2.11 | k141_43_6 | -
2-dehydropantoate 2-reductase | 2-Dehydropantoate + H+ + NADPH -> NADP+ + (R)-Pantoate | cytosol | 1.1.1.169 | k141_45_52 or k141_9_10 | -
NAD diphosphatase | H2O + NAD+ -> AMP + 2 H+ + NMN | cytosol | 3.6.1.22, 3.6.1.9 | k141_201_12 or k141_47_7 | -
Nicotinamide-nucleotide adenylyltransferase | ATP + H+ + NMN -> NAD+ + Diphosphate | cytosol | 2.7.7.1, 2.7.7.18 | k141_168_59 or k141_223_47 | -
Nicotinamide-nucleotide amidase | H2O + NMN -> Ammonium + Nicotinate D-ribonucleotide | cytosol | 3.5.1.42 | k141_48_66 | -
NMN nucleosidase | H2O + NMN -> H+ + Nicotinamide + Alpha-D-Ribose 5-phosphate | cytosol | 3.2.2.14 | k141_168_71 | -
Nicotinamidase | H2O + Nicotinamide -> Nicotinate + Ammonium | cytosol | 3.5.1.19 | k141_104_97 or k141_79_76 | -
Nicotinic acid mononucleotide pyrophosphorylase | ATP + H2O + Nicotinate + 5-Phospho-alpha-D-ribose 1-diphosphate -> ADP + Nicotinate D-ribonucleotide + Phosphate + Diphosphate | cytosol | 6.3.4.21 | k141_29_23 | -
NAD kinase | ATP + NAD+ -> ADP + H+ + NADP+ | cytosol | 2.7.1.23 | k141_48_17 | -
NAD synthase (nh3) | ATP + Deamino-NAD+ + Ammonium -> AMP + H+ + NAD+ + Diphosphate | cytosol | 6.3.1.5, 6.3.5.1 | k141_104_69 | -
Nmn hydrolysis | H2O + NMN -> Phosphate + N Ribosylnicotinamide | extracellular space | 3.1.3.-, 3.1.3.5 | k141_181_14 | -
Pyridoxamine kinase | ATP + Pyridoxamine -> ADP + H+ + Pyridoxamine 5'-phosphate | cytosol | 2.7.1.35 | k141_38_1 or k141_61_30 | -
Ribosylnicotinamide kinase | ATP + N Ribosylnicotinamide -> ADP + H+ + NMN | cytosol | 2.7.1.22 | k141_223_47 | -
Thiamine kinase | ATP + Thiamin -> ADP + H+ + Thiamin monophosphate | cytosol | 2.7.1.89 | k141_10_133 | -
Tyrosine lyase | S-Adenosyl-L-methionine + NADPH + L-Tyrosine -> P-Cresol + 5'-Deoxyadenosine + Dehydroglycine + H+ + L-Methionine + NADP+ | cytosol | 4.1.99.19 | k141_201_18 | -
Fe(III) reduction | FADH2 + 2 Iron (Fe3+) -> FAD + 2 Fe2+ + 2 H+ | cytosol | - | k141_146_28 | -
Iron-sulfur cluster repair | [3Fe-4S] damaged iron-sulfur cluster + Fe2+ -> [4Fe-4S] iron-sulfur cluster | cytosol | - | k141_199_81 | -
Iron-sulfur cluster damage (nitrous oxide, spontaneous) | 2 [4Fe-4S] iron-sulfur cluster + 2 H+ + 2 Nitric oxide -> 2 [3Fe-4S] damaged iron-sulfur cluster + 2 Iron (Fe3+) + H2O + Nitrous oxide | cytosol | - | none (spontaneous) | -

Genes: k141_10_105, k141_45_73, k141_215_13, k141_215_14, k141_223_61, k141_223_62, k141_208_43, k141_102_151, k141_10_142, k141_10_143, k141_203_32, k141_40_23, k141_10_133, k141_21_6, k141_113_72, k141_54_33, k141_146_19, k141_201_14, k141_45_41, k141_228_1, k141_43_9, k141_113_95, k141_41_31, k141_10_53, k141_172_20, k141_38_34, k141_153_104, k141_38_19, k141_171_104, k141_172_10, k141_91_25, k141_10_146, k141_168_15, k141_168_13, k141_219_47, k141_38_9, k141_39_3, k141_43_88, k141_62_40, k141_46_46, k141_203_33, k141_171_38, k141_46_42, k141_118_10, k141_104_15, k141_73_35, k141_176_21, k141_91_10, k141_45_48, k141_62_30, k141_29_3, k141_43_108, k141_102_96, k141_146_8, k141_219_50, k141_45_11, k141_45_110, k141_104_88, k141_43_39, k141_43_36, k141_45_52, k141_9_10, k141_208_30, k141_45_47, k141_189_31, k141_104_108, k141_153_65, k141_168_1, k141_146_28, k141_181_15, k141_181_16, k141_89_13, k141_38_14, k141_45_101, k141_79_84, k141_199_81, k141_43_112, k141_171_44, k141_29_29, k141_208_48, k141_190_56, k141_219_6, k141_219_3, k141_48_58, k141_10_51, k141_168_90, k141_96_1, k141_208_29, k141_171_6, k141_190_17, k141_71_19, k141_61_13, k141_20_18, k141_153_96, k141_118_121, k141_208_60, k141_113_21, k141_9_14, k141_45_55, k141_218_26, k141_45_51, k141_9_37, k141_218_27, k141_38_1, k141_47_5, k141_61_30, k141_118_7, k141_168_12, k141_168_14, k141_153_26, k141_190_12, k141_223_43, k141_223_45, k141_113_35, k141_48_114, k141_48_115, k141_43_6, k141_201_12, k141_47_7, k141_48_17, k141_104_69, k141_29_23, k141_168_59, k141_223_47, k141_48_66, k141_168_71, k141_181_14, k141_104_97, k141_79_76, k141_43_31, k141_15_5, k141_54_69, k141_146_27, k141_146_21, k141_153_43, k141_118_8, k141_43_7, k141_61_28, k141_43_84, k141_113_85, k141_50_17, k141_153_49, k141_46_51, k141_176_40, k141_203_6, k141_45_42, k141_9_44, k141_31_2, k141_89_3, k141_190_45, k141_10_49, k141_146_34, k141_190_40, k141_146_12, k141_168_84, k141_50_1, k141_61_4, k141_168_5, k141_118_120, k141_89_14, k141_118_9, k141_40_31, k141_118_12, k141_43_99, k141_118_11, k141_153_103, k141_218_100, k141_104_9, k141_113_50, k141_176_22, k141_201_18, k141_45_44, k141_201_16, k141_45_50, k141_201_19, k141_201_17, k141_201_15, k141_9_35, k141_9_36, k141_201_11

Subsystem: Cofactor and Prosthetic Group Biosynthesis